L-leucine degradation I in an organism or community that the file does not name
Subsystem of C_beijerinckii_13821 (DriesClose/Validation-PaRMMoSaHN), a genome-scale metabolic model of an organism or community that the file does not name. It holds 11 reactions and 8 genes.

1. L-Leucine:2-oxoglutarate aminotransferase, EC 2.6.1.42
   2-Oxoglutarate + L-Leucine <-> L-Glutamate + 4MOP  (cytosol)
   Genes: EGBHEG_18735

2. L-Valine:2-oxoglutarate aminotransferase, EC 2.6.1.42
   2-Oxoglutarate + L-Valine <-> L-Glutamate + 3-Methyl-2-oxobutanoate  (cytosol)
   Genes: EGBHEG_18735

3. L-Isoleucine:2-oxoglutarate aminotransferase, EC 2.6.1.42
   2-Oxoglutarate + L-Isoleucine <-> L-Glutamate + 3MOP  (cytosol)
   Genes: EGBHEG_18735

4. (S)-3-methyl-2-oxopentanoate:NAD+ 2-oxidoreductase (CoA-methylbutanoylating), EC 1.2.1.25
   NAD + CoA + 3MOP -> CO2 + NADH + 2-Methylbutyryl-CoA  (cytosol)

5. 3-methyl-2-oxobutanoate:NAD+ oxidoreductase (CoA-mehtylpropanoylating), EC 1.2.1.25
   NAD + CoA + 3-Methyl-2-oxobutanoate -> CO2 + NADH + Isobutyryl-CoA  (cytosol)

6. 4-methyl-2-oxopentanoate:NAD+ oxidoreductase (CoA-mehtylpropanoylating), EC 1.2.1.25
   NAD + CoA + 4MOP -> CO2 + NADH + Isovaleryl-CoA  (cytosol)

7. 3-Methylbutanoyl-CoA:(acceptor) 2,3-oxidoreductase, EC 1.3.8.4
   H+ + FAD + Isovaleryl-CoA -> FADH2 + Dimethylacryloyl-CoA  (cytosol)
   Genes: EGBHEG_11625 or EGBHEG_14245 or EGBHEG_23550

8. 3-Methylcrotonoyl-CoA:carbon-dioxide ligase (ADP-forming), EC 6.4.1.4
   ATP + H2CO3 + Dimethylacryloyl-CoA -> Phosphate + H+ + ADP + 3-Methylglutaconyl-CoA  (cytosol)
   Genes: EGBHEG_05000 or EGBHEG_06090 or EGBHEG_18910

9. (S)-3-Hydroxy-3-methylglutaryl-CoA hydro-lyase (trans-3-methylglutaconyl-CoA-forming), EC 4.2.1.18
   HMG-CoA <-> H2O + 3-Methylglutaconyl-CoA  (cytosol)
   Genes: EGBHEG_23555

10. (S)-3-hydroxy-3-methylglutaryl-CoA acetoacetate-lyase (acetyl-CoA-forming), EC 4.1.3.4
   HMG-CoA -> Acetyl-CoA + Acetoacetate  (cytosol)

11. 3-hydroxy-3-(4-methylpent-3-en-1-yl)glutaryl-CoA acetate-lyase (7-methyl-3-oxooct-6-enoyl-CoA-forming), EC 4.1.3.4
   3-Hydroxy-3-(4-methylpent-3-en-1-yl)glutaryl-CoA <-> Acetate + 7-Methyl-3-oxo-6-octenoyl-CoA  (cytosol)